One subsystem of ModelinRefCondition_dcamp (SystemsBioinformatics/cbmpy), a genome-scale metabolic model of an organism or community that the file does not name: 5 reactions.
The model file names no subsystems; reactions are grouped by the subsystem or pathway that their identifiers have in BiGG, VMH, KEGG or MetaCyc, so a group may be only a fragment of its pathway.

reaction | equation | compartment | EC | gene rule | PMID
ferredoxin-nitrate reductase | 2 H+ + 2 Reduced ferredoxin + Nitrate → H2O + 2 Oxidized ferredoxin + Nitric acid | cytosol | 1.7.7.2 | - | -
Ferredoxin-Nitrite Reductase | 8 H+ + 6 Reduced ferredoxin + Nitric acid → 2 H2O + Ammonium + 6 Oxidized ferredoxin | cytosol | 1.7.7.1 | - | -
Cyanate aminohydrolase | 3 H+ + Bicarbonate + Cyanate → 2 CO2 + Ammonium | cytosol | 4.2.1.104 | - | -
L-glutamate_ferredoxin oxidoreductase | 2 H+ + 2-Oxoglutarate + L-Glutamine + 2 Reduced ferredoxin → 2 L-Glutamate + 2 Oxidized ferredoxin | cytosol | 1.4.7.1 | - | -
glycine cleavage system, cytosol | NADH + CO2 + Ammonium + 5,10-Methylenetetrahydrofolate → NAD+ + 5,6,7,8-Tetrahydrofolate + Glycine | cytosol | 1.4.4.2, 1.8.1.4, 2.1.2.10 | - | -

Subsystem: Nitrogen metabolism